One subsystem of Path2Models BMID000000141646, a genome-scale metabolic model of Petrotoga mobilis (strain DSM 10674 / SJ95): 20 reactions and 16 genes.
The model assigns no subsystems; reactions are grouped by the KEGG pathway of their KEGG reaction, so a group may be only a fragment of its pathway. Arrows are two-way because the pipeline did not curate directions.

- H(+) + hydrogen peroxide + Iminoaspartate <=> dioxygen + L-aspartate(1-) in the intracellular. L-aspartate:oxygen oxidoreductase (EC 1.4.3.16), no gene assigned.
- Iminoaspartate + glycerone phosphate <=> 2 H2O + quinolinate(2-) + phosphate in the intracellular. glycerone phosphate:iminosuccinate alkyltransferase (cyclizing) (EC 2.5.1.72), no gene assigned.
- 2 H(+) + 5-phosphoribosyl diphosphate + quinolinate(2-) <=> diphosphate(3-) + CO(2) + nicotinate beta-D-ribonucleotide in the intracellular. Nicotinate-nucleotide:pyrophosphate phosphoribosyltransferase (carboxylating) (EC 2.4.2.19), no gene assigned.
- nicotinate beta-D-ribonucleotide + H2O <=> beta-D-ribosylnicotinate + phosphate in the intracellular. Nicotinate D-ribonucleotide phosphohydrolase (EC 3.1.3.5), encoded by Pmob_0048 or Pmob_0601.
- H(+) + nicotinate + alpha-D-ribose 1-phosphate(2-) <=> beta-D-ribosylnicotinate + phosphate in the intracellular. Nicotinate D-ribonucleoside:orthophosphate ribosyltransferase (EC 2.4.2.1), encoded by Pmob_0573 or Pmob_1371.
- H(+) + nicotinate beta-D-ribonucleotide + ATP <=> diphosphate(3-) + deamido-NAD(2-) in the intracellular. ATP:nicotinamide-nucleotide adenylyltransferase (EC 2.7.7.1, 2.7.7.18), encoded by Pmob_1028 or MetaCyc_GH51_1061_MONOMER.
- H2O + ATP + deamido-NAD(2-) + L-glutamine zwitterion <=> H(+) + diphosphate(3-) + AMP + NAD(+) + L-glutamate in the intracellular. Deamido-NAD+:L-glutamine amido-ligase (AMP-forming) (EC 6.3.1.5, 6.3.5.1), encoded by Pmob_1869 or MetaCyc_GH51_1924_MONOMER.
- H(+) + ATP + beta-nicotinamide D-ribonucleotide <=> diphosphate(3-) + NAD(+) in the intracellular. ATP:nicotinamide-nucleotide adenylyltransferase (EC 2.7.7.1, 2.7.7.18), encoded by Pmob_1028.
- H(+) + NADP(+) + ADP <=> ATP + NAD(+) in the intracellular. ATP:NAD+ 2'-phosphotransferase (EC 2.7.1.23), encoded by Pmob_1354 or MetaCyc_GH51_1389_MONOMER.
- H(+) + diphosphate(3-) + AMP + NAD(+) <=> NH4(+) + ATP + deamido-NAD(2-) in the intracellular. deamido-NAD+:ammonia ligase (AMP-forming) (EC 6.3.1.5, 6.3.5.1), encoded by Pmob_1869 or MetaCyc_GH51_1924_MONOMER.
- H2O + nicotinamide <=> NH4(+) + nicotinate in the intracellular. Nicotinamide amidohydrolase (EC 3.5.1.19), encoded by Pmob_1540 or MetaCyc_GH51_210_MONOMER.
- H(+) + nicotinate + 5-phosphoribosyl diphosphate <=> diphosphate(3-) + nicotinate beta-D-ribonucleotide in the intracellular. Nicotinate D-ribonucleotide:diphosphate phosphoribosyltransferase (EC 2.4.2.11), encoded by Pmob_1348.
- H2O + beta-nicotinamide D-ribonucleotide <=> NH4(+) + nicotinate beta-D-ribonucleotide in the intracellular. Nicotinamide-D-ribonucleotide amidohydrolase (EC 3.5.1.42), encoded by MetaCyc_GH51_1424_MONOMER.
- NADPH + NAD(+) <=> NADH(2-) + NADP(+) in the intracellular. NADPH:NAD+ oxidoreductase (EC 1.6.1.1, 1.6.1.2), encoded by Pmob_1354.
- H2O + NADP(+) <=> NAD(+) + phosphate in the intracellular. NADP+ 2'-phosphohydrolase (EC 3.1.3.-), no gene assigned.
- H2O + NAD(+) <=> H(+) + nicotinamide + ADP-D-ribose in the intracellular. NAD nucleosidase, mitochondrial (EC 3.2.2.5, 3.2.2.6, 3.5.1.-), no gene assigned.
- H(+) + nicotinamide + alpha-D-ribose 1-phosphate(2-) <=> beta-nicotinamide D-riboside + phosphate in the intracellular. N-Ribosylnicotinamide:orthophosphate ribosyltransferase (EC 2.4.2.1), encoded by Pmob_0573 or Pmob_1371.
- H2O + beta-nicotinamide D-ribonucleotide <=> beta-nicotinamide D-riboside + phosphate in the intracellular. Nicotinamide ribonucleotide phosphohydrolase (EC 3.1.3.5), encoded by Pmob_0048 or Pmob_0601 or MetaCyc_GH51_48_MONOMER.
- H2O + beta-nicotinamide D-ribonucleotide <=> H(+) + nicotinamide + D-ribose 5-phosphate in the intracellular. Nicotinamide D-ribonucleotide phosphoribohydrolase (EC 3.2.2.14), no gene assigned.
- H2O + NAD(+) <=> 2 H(+) + AMP + beta-nicotinamide D-ribonucleotide in the intracellular. NAD+ phosphohydrolase (EC 3.6.1.22, 3.6.1.9, 6.5.1.2), encoded by MetaCyc_GH51_1015_MONOMER.

Genes: Pmob_0048, Pmob_0601, Pmob_0573, Pmob_1371, Pmob_1028, MetaCyc_GH51_1061_MONOMER, Pmob_1869, MetaCyc_GH51_1924_MONOMER, Pmob_1348, Pmob_1540, MetaCyc_GH51_210_MONOMER, MetaCyc_GH51_48_MONOMER, Pmob_1354, MetaCyc_GH51_1389_MONOMER, MetaCyc_GH51_1424_MONOMER, MetaCyc_GH51_1015_MONOMER

Subsystem: Nicotinate and nicotinamide metabolism